# Biosynthesis of secondary metabolites - Rhodoferax mekongensis (part 1 of 2)
KEGG pathway rmk01110
Organism: Rhodoferax mekongensis (Prokaryotes > Bacteria > Betaproteobacteria > Rhodoferax)
Projected from a reference pathway through KEGG orthologs, so not all of it need apply to this organism.
Class: Pathway map

Valine/isoleucine biosynthesis, pyruvate => valine / 2-oxobutanoate => isoleucine (module M00019, complete in this genome):
1. Pyruvate <=> (S)-2-Acetolactate. (S)-2-Acetolactate + CO2 <=> 2 Pyruvate (R00226, EC 2.2.1.6). Catalysed by acetolactate synthase I/II/III large subunit: RAN89_10275, RAN89_13130; acetolactate synthase I/III small subunit: ilvN (RAN89_10280).
2. (S)-2-Acetolactate <=> 3-Hydroxy-3-methyl-2-oxobutanoic acid (R05071, EC 1.1.1.86). Catalysed by ketol-acid reductoisomerase: ilvC (RAN89_10285).
3. 3-Hydroxy-3-methyl-2-oxobutanoic acid <=> (R)-2,3-Dihydroxy-3-methylbutanoate. (R)-2,3-Dihydroxy-3-methylbutanoate + NADP+ <=> 3-Hydroxy-3-methyl-2-oxobutanoic acid + NADPH + H+ (R04440, EC 1.1.1.86). Catalysed by ketol-acid reductoisomerase: ilvC.
- Alternative to steps 2-3: (S)-2-Acetolactate => (R)-2,3-Dihydroxy-3-methylbutanoate. (R)-2,3-Dihydroxy-3-methylbutanoate + NADP+ <=> (S)-2-Acetolactate + NADPH + H+ (R04439, EC 1.1.1.86). Catalysed by ketol-acid reductoisomerase: ilvC.
4. (R)-2,3-Dihydroxy-3-methylbutanoate <=> 3-Methyl-2-oxobutanoic acid. (R)-2,3-Dihydroxy-3-methylbutanoate <=> 3-Methyl-2-oxobutanoic acid + H2O (R04441, EC 4.2.1.9). Catalysed by dihydroxy-acid dehydratase: ilvD (RAN89_10365).
5. 3-Methyl-2-oxobutanoic acid <=> L-Valine. L-Valine + 2-Oxoglutarate <=> 3-Methyl-2-oxobutanoic acid + L-Glutamate (R01214, EC 2.6.1.42). Catalysed by branched-chain amino acid aminotransferase: RAN89_01830.
6. New starting compound: 2-Oxobutanoate <=> (S)-2-Aceto-2-hydroxybutanoate. Pyruvate + 2-Oxobutanoate <=> (S)-2-Aceto-2-hydroxybutanoate + CO2 (R08648, EC 2.2.1.6). Catalysed by acetolactate synthase I/II/III large subunit: RAN89_10275, RAN89_13130; acetolactate synthase I/III small subunit: ilvN.
7. (S)-2-Aceto-2-hydroxybutanoate <=> (R)-3-Hydroxy-3-methyl-2-oxopentanoate (R05069, EC 1.1.1.86). Catalysed by ketol-acid reductoisomerase: ilvC.
8. (R)-3-Hydroxy-3-methyl-2-oxopentanoate <=> (R)-2,3-Dihydroxy-3-methylpentanoate. (R)-2,3-Dihydroxy-3-methylpentanoate + NADP+ <=> (R)-3-Hydroxy-3-methyl-2-oxopentanoate + NADPH + H+ (R05068, EC 1.1.1.86). Catalysed by ketol-acid reductoisomerase: ilvC.
9. (R)-2,3-Dihydroxy-3-methylpentanoate <=> (S)-3-Methyl-2-oxopentanoic acid. (R)-2,3-Dihydroxy-3-methylpentanoate <=> (S)-3-Methyl-2-oxopentanoic acid + H2O (R05070, EC 4.2.1.9). Catalysed by dihydroxy-acid dehydratase: ilvD.
10. (S)-3-Methyl-2-oxopentanoic acid <=> L-Isoleucine. L-Isoleucine + 2-Oxoglutarate <=> (S)-3-Methyl-2-oxopentanoic acid + L-Glutamate (R02199, EC 2.6.1.42). Catalysed by branched-chain amino acid aminotransferase: RAN89_01830.

Histidine biosynthesis, PRPP => histidine (module M00026, complete in this genome):
1. 5-Phospho-alpha-D-ribose 1-diphosphate <=> 1-(5-Phospho-D-ribosyl)-ATP. 1-(5-Phospho-D-ribosyl)-ATP + Diphosphate <=> ATP + 5-Phospho-alpha-D-ribose 1-diphosphate (R01071, EC 2.4.2.17). Catalysed by ATP phosphoribosyltransferase: hisG (RAN89_07155); ATP phosphoribosyltransferase regulatory subunit: RAN89_11315.
2. 1-(5-Phospho-D-ribosyl)-ATP <=> Phosphoribosyl-AMP. 1-(5-Phospho-D-ribosyl)-ATP + H2O <=> Phosphoribosyl-AMP + Diphosphate (R04035, EC 3.6.1.31). Catalysed by phosphoribosyl-ATP pyrophosphohydrolase: RAN89_07220.
3. Phosphoribosyl-AMP <=> 5-(5-Phospho-D-ribosylaminoformimino)-1-(5-phosphoribosyl)-imidazole-4-carboxamide. Phosphoribosyl-AMP + H2O <=> 5-(5-Phospho-D-ribosylaminoformimino)-1-(5-phosphoribosyl)-imidazole-4-carboxamide (R04037, EC 3.5.4.19). Catalysed by phosphoribosyl-AMP cyclohydrolase: hisI (RAN89_07215).
4. 5-(5-Phospho-D-ribosylaminoformimino)-1-(5-phosphoribosyl)-imidazole-4-carboxamide <=> N-(5'-Phospho-D-1'-ribulosylformimino)-5-amino-1-(5''-phospho-D-ribosyl)-4-imidazolecarboxamide (R04640, EC 5.3.1.16). Catalysed by phosphoribosylformimino-5-aminoimidazole carboxamide ribotide isomerase: hisA (RAN89_07205).
5. N-(5'-Phospho-D-1'-ribulosylformimino)-5-amino-1-(5''-phospho-D-ribosyl)-4-imidazolecarboxamide <=> D-erythro-1-(Imidazol-4-yl)glycerol 3-phosphate. N-(5'-Phospho-D-1'-ribulosylformimino)-5-amino-1-(5''-phospho-D-ribosyl)-4-imidazolecarboxamide + L-Glutamine <=> D-erythro-1-(Imidazol-4-yl)glycerol 3-phosphate + 1-(5'-Phosphoribosyl)-5-amino-4-imidazolecarboxamide + L-Glutamate (R04558, EC 4.3.2.10). Catalysed by imidazole glycerol-phosphate synthase subunit HisF: hisF (RAN89_07210); imidazole glycerol-phosphate synthase subunit HisH: hisH (RAN89_07200).
6. D-erythro-1-(Imidazol-4-yl)glycerol 3-phosphate <=> 3-(Imidazol-4-yl)-2-oxopropyl phosphate. D-erythro-1-(Imidazol-4-yl)glycerol 3-phosphate <=> 3-(Imidazol-4-yl)-2-oxopropyl phosphate + H2O (R03457, EC 4.2.1.19). Catalysed by imidazoleglycerol-phosphate dehydratase: hisB (RAN89_07195).
7. 3-(Imidazol-4-yl)-2-oxopropyl phosphate <=> L-Histidinol phosphate. L-Histidinol phosphate + 2-Oxoglutarate <=> 3-(Imidazol-4-yl)-2-oxopropyl phosphate + L-Glutamate (R03243, EC 2.6.1.9). Catalysed by histidinol-phosphate aminotransferase: hisC (RAN89_07190).
8. L-Histidinol phosphate <=> L-Histidinol. L-Histidinol phosphate + H2O <=> L-Histidinol + Orthophosphate (R03013, EC 3.1.3.15). Catalysed by histidinol-phosphatase: RAN89_14965.
9. L-Histidinol <=> L-Histidinal. L-Histidinol + NAD+ <=> L-Histidinal + NADH + H+ (R03012, EC 1.1.1.23). Catalysed by histidinol dehydrogenase: hisD (RAN89_07160).
10. L-Histidinal <=> L-Histidine. L-Histidinal + H2O + NAD+ <=> L-Histidine + NADH + H+ (R01163, EC 1.1.1.23). Catalysed by histidinol dehydrogenase: hisD.

Heme biosynthesis, plants and bacteria, glutamate => heme (module M00121, complete in this genome):
1. L-Glutamate <=> L-Glutamyl-tRNA(Glu). tRNA(Glu) + L-Glutamate + ATP <=> L-Glutamyl-tRNA(Glu) + Diphosphate + AMP (R05578, EC 6.1.1.17). Catalysed by glutamyl-tRNA synthetase: gltX (RAN89_16650).
2. L-Glutamyl-tRNA(Glu) <=> (S)-4-Amino-5-oxopentanoate. L-Glutamyl-tRNA(Glu) + NADPH + H+ <=> (S)-4-Amino-5-oxopentanoate + tRNA(Glu) + NADP+ (R04109, EC 1.2.1.70). Catalysed by glutamyl-tRNA reductase: hemA (RAN89_07620).
3. (S)-4-Amino-5-oxopentanoate <=> 5-Aminolevulinate. 5-Aminolevulinate <=> (S)-4-Amino-5-oxopentanoate (R02272, EC 5.4.3.8). Catalysed by glutamate-1-semialdehyde 2,1-aminomutase: hemL (RAN89_05875), RAN89_06485, RAN89_06795.
4. 5-Aminolevulinate <=> Porphobilinogen. 2 5-Aminolevulinate <=> Porphobilinogen + 2 H2O (R00036, EC 4.2.1.24). Catalysed by porphobilinogen synthase: hemB (RAN89_01635).
5. Porphobilinogen <=> Hydroxymethylbilane. 4 Porphobilinogen + H2O <=> Hydroxymethylbilane + 4 Ammonia (R00084, EC 2.5.1.61). Catalysed by hydroxymethylbilane synthase: hemC (RAN89_08760).
6. Hydroxymethylbilane <=> Uroporphyrinogen III. Hydroxymethylbilane <=> Uroporphyrinogen III + H2O (R03165, EC 4.2.1.75). Catalysed by uroporphyrinogen-III synthase: RAN89_08765.
7. Uroporphyrinogen III <=> Coproporphyrinogen III. Uroporphyrinogen III <=> Coproporphyrinogen III + 4 CO2 (R03197, EC 4.1.1.37). Catalysed by uroporphyrinogen decarboxylase: hemE (RAN89_00535).
8. Coproporphyrinogen III <=> Protoporphyrinogen IX. Coproporphyrinogen III + Oxygen <=> Protoporphyrinogen IX + 2 CO2 + 2 H2O (R03220, EC 1.3.3.3). Catalysed by coproporphyrinogen III oxidase: hemF (RAN89_12510). Alternatively: Coproporphyrinogen III + 2 S-Adenosyl-L-methionine <=> Protoporphyrinogen IX + 2 CO2 + 2 L-Methionine + 2 5'-Deoxyadenosine (R06895, EC 1.3.98.3). Catalysed by oxygen-independent coproporphyrinogen III oxidase: hemN (RAN89_10470).
9. Protoporphyrinogen IX => Protoporphyrin. Protoporphyrinogen IX + 3 Acceptor <=> Protoporphyrin + 3 Reduced acceptor (R12605, EC 1.3.99.-). Catalysed by protoporphyrinogen IX oxidase: RAN89_01630.
10. Protoporphyrin <=> Heme. Protoporphyrin + Fe2+ <=> Heme + 2 H+ (R00310, EC 4.98.1.1). Catalysed by protoporphyrin/coproporphyrin ferrochelatase: hemH (RAN89_14315).

Riboflavin biosynthesis, plants and bacteria, GTP => riboflavin/FMN/FAD (module M00125, complete in this genome):
1. GTP <=> 2,5-Diamino-6-(5-phospho-D-ribosylamino)pyrimidin-4(3H)-one. GTP + 4 H2O <=> Formate + 2,5-Diamino-6-(5-phospho-D-ribosylamino)pyrimidin-4(3H)-one + 2 Orthophosphate (R00425, EC 3.5.4.25). Catalysed by 3,4-dihydroxy 2-butanone 4-phosphate synthase / GTP cyclohydrolase II: ribBA (RAN89_14380).
2. 2,5-Diamino-6-(5-phospho-D-ribosylamino)pyrimidin-4(3H)-one <=> 5-Amino-6-(5'-phosphoribosylamino)uracil. 2,5-Diamino-6-(5-phospho-D-ribosylamino)pyrimidin-4(3H)-one + H2O <=> 5-Amino-6-(5'-phosphoribosylamino)uracil + Ammonia (R03459, EC 3.5.4.26). Catalysed by diaminohydroxyphosphoribosylaminopyrimidine deaminase / 5-amino-6-(5-phosphoribosylamino)uracil reductase: ribD (RAN89_10820).
3. 5-Amino-6-(5'-phosphoribosylamino)uracil <=> 5-Amino-6-(5'-phospho-D-ribitylamino)uracil. 5-Amino-6-(5'-phospho-D-ribitylamino)uracil + NADP+ <=> 5-Amino-6-(5'-phosphoribosylamino)uracil + NADPH + H+ (R03458, EC 1.1.1.193). Catalysed by diaminohydroxyphosphoribosylaminopyrimidine deaminase / 5-amino-6-(5-phosphoribosylamino)uracil reductase: ribD.
4. 5-Amino-6-(5'-phospho-D-ribitylamino)uracil <=> 5-Amino-6-(1-D-ribitylamino)uracil. 5-Amino-6-(5'-phospho-D-ribitylamino)uracil + H2O <=> 5-Amino-6-(1-D-ribitylamino)uracil + Orthophosphate (R07280, EC 3.1.3.104). Catalysed by FMN hydrolase / 5-amino-6-(5-phospho-D-ribitylamino)uracil phosphatase: RAN89_14305.
5. New starting compound: D-Ribulose 5-phosphate <=> L-3,4-Dihydroxybutan-2-one 4-phosphate. D-Ribulose 5-phosphate <=> L-3,4-Dihydroxybutan-2-one 4-phosphate + Formate (R07281, EC 4.1.99.12). Catalysed by 3,4-dihydroxy 2-butanone 4-phosphate synthase / GTP cyclohydrolase II: ribBA.
6. 5-Amino-6-(1-D-ribitylamino)uracil + L-3,4-Dihydroxybutan-2-one 4-phosphate <=> 6,7-Dimethyl-8-(D-ribityl)lumazine. 5-Amino-6-(1-D-ribitylamino)uracil + L-3,4-Dihydroxybutan-2-one 4-phosphate <=> 6,7-Dimethyl-8-(D-ribityl)lumazine + 2 H2O + Orthophosphate (R04457, EC 2.5.1.78). Catalysed by 6,7-dimethyl-8-ribityllumazine synthase: ribH (RAN89_14385).
7. 6,7-Dimethyl-8-(D-ribityl)lumazine <=> Riboflavin. 2 6,7-Dimethyl-8-(D-ribityl)lumazine <=> Riboflavin + 5-Amino-6-(1-D-ribitylamino)uracil (R00066, EC 2.5.1.9). Catalysed by riboflavin synthase: RAN89_10815.
8. Riboflavin <=> FMN. ATP + Riboflavin <=> ADP + FMN (R00549, EC 2.7.1.26). Catalysed by riboflavin kinase / FMN adenylyltransferase: RAN89_08345.
9. FMN <=> FAD. ATP + FMN <=> Diphosphate + FAD (R00161, EC 2.7.7.2). Catalysed by riboflavin kinase / FMN adenylyltransferase: RAN89_08345.

Shikimate pathway, phosphoenolpyruvate + erythrose-4P => chorismate (module M00022, complete in this genome):
1. Phosphoenolpyruvate + D-Erythrose 4-phosphate <=> 2-Dehydro-3-deoxy-D-arabino-heptonate 7-phosphate. Phosphoenolpyruvate + D-Erythrose 4-phosphate + H2O <=> 2-Dehydro-3-deoxy-D-arabino-heptonate 7-phosphate + Orthophosphate (R01826, EC 2.5.1.54). Catalysed by 3-deoxy-7-phosphoheptulonate synthase: RAN89_03050, RAN89_05675.
2. 2-Dehydro-3-deoxy-D-arabino-heptonate 7-phosphate <=> 3-Dehydroquinate. 2-Dehydro-3-deoxy-D-arabino-heptonate 7-phosphate <=> 3-Dehydroquinate + Orthophosphate (R03083, EC 4.2.3.4). Catalysed by 3-dehydroquinate synthase: aroB (RAN89_07065).
3. 3-Dehydroquinate <=> 3-Dehydroshikimate. 3-Dehydroquinate <=> 3-Dehydroshikimate + H2O (R03084, EC 4.2.1.10). Catalysed by 3-dehydroquinate dehydratase II: aroQ (RAN89_06950).
4. 3-Dehydroshikimate <=> Shikimate. Shikimate + NADP+ <=> 3-Dehydroshikimate + NADPH + H+ (R02413, EC 1.1.1.25). Catalysed by shikimate dehydrogenase: RAN89_14775.
5. Shikimate <=> Shikimate 3-phosphate. ATP + Shikimate <=> ADP + Shikimate 3-phosphate (R02412, EC 2.7.1.71). Catalysed by shikimate kinase: RAN89_07060.
6. Shikimate 3-phosphate <=> 5-O-(1-Carboxyvinyl)-3-phosphoshikimate. Phosphoenolpyruvate + Shikimate 3-phosphate <=> Orthophosphate + 5-O-(1-Carboxyvinyl)-3-phosphoshikimate (R03460, EC 2.5.1.19). Catalysed by 3-phosphoshikimate 1-carboxyvinyltransferase: RAN89_09390.
7. 5-O-(1-Carboxyvinyl)-3-phosphoshikimate <=> Chorismate. 5-O-(1-Carboxyvinyl)-3-phosphoshikimate <=> Chorismate + Orthophosphate (R01714, EC 4.2.3.5). Catalysed by chorismate synthase: aroC (RAN89_09685).

Tryptophan biosynthesis, chorismate => tryptophan (module M00023, complete in this genome):
1. Chorismate <=> Anthranilate. Chorismate + Ammonia <=> Anthranilate + Pyruvate + H2O (R00985, EC 4.1.3.27). Catalysed by anthranilate synthase component I: RAN89_00700; anthranilate synthase component II: RAN89_00690. Alternatively: Chorismate + L-Glutamine <=> Anthranilate + Pyruvate + L-Glutamate (R00986, EC 4.1.3.27). Catalysed by anthranilate synthase component I: RAN89_00700; anthranilate synthase component II: RAN89_00690.
2. Anthranilate <=> N-(5-Phospho-D-ribosyl)anthranilate. N-(5-Phospho-D-ribosyl)anthranilate + Diphosphate <=> Anthranilate + 5-Phospho-alpha-D-ribose 1-diphosphate (R01073, EC 2.4.2.18). Catalysed by anthranilate phosphoribosyltransferase: trpD (RAN89_00675).
3. N-(5-Phospho-D-ribosyl)anthranilate <=> 1-(2-Carboxyphenylamino)-1-deoxy-D-ribulose 5-phosphate (R03509, EC 5.3.1.24). Catalysed by phosphoribosylanthranilate isomerase: RAN89_09015.
4. 1-(2-Carboxyphenylamino)-1-deoxy-D-ribulose 5-phosphate <=> Indoleglycerol phosphate. 1-(2-Carboxyphenylamino)-1-deoxy-D-ribulose 5-phosphate <=> Indoleglycerol phosphate + CO2 + H2O (R03508, EC 4.1.1.48). Catalysed by indole-3-glycerol phosphate synthase: trpC (RAN89_00670).
5. Indoleglycerol phosphate <=> L-Tryptophan. L-Serine + Indoleglycerol phosphate <=> L-Tryptophan + D-Glyceraldehyde 3-phosphate + H2O (R02722, EC 4.2.1.20). Catalysed by tryptophan synthase alpha chain: trpA (RAN89_09005); tryptophan synthase beta chain: trpB (RAN89_09010).

Glyoxylate cycle (module M00012, complete in this genome):
1. Acetyl-CoA + Oxaloacetate <=> Citrate. Citrate + CoA <=> Acetyl-CoA + H2O + Oxaloacetate (R00351, EC 2.3.3.1). Catalysed by citrate synthase: RAN89_09060.
2. Citrate <=> cis-Aconitate. Citrate <=> cis-Aconitate + H2O (R01325, EC 4.2.1.3). Catalysed by aconitate hydratase 2 / 2-methylisocitrate dehydratase: acnB (RAN89_09110); aconitate hydratase A / 2-methylisocitrate dehydratase: acnA (RAN89_15240).
3. cis-Aconitate <=> Isocitrate. Isocitrate <=> cis-Aconitate + H2O (R01900, EC 4.2.1.3). Catalysed by aconitate hydratase 2 / 2-methylisocitrate dehydratase: acnB; aconitate hydratase A / 2-methylisocitrate dehydratase: acnA.
4. Isocitrate <=> Glyoxylate. Isocitrate <=> Succinate + Glyoxylate (R00479, EC 4.1.3.1). Catalysed by isocitrate/methylisocitrate lyase: aceA (RAN89_13015).
5. Acetyl-CoA + Glyoxylate <=> (S)-Malate. (S)-Malate + CoA <=> Acetyl-CoA + H2O + Glyoxylate (R00472, EC 2.3.3.9). Catalysed by malate synthase: RAN89_04550.
6. (S)-Malate <=> Oxaloacetate. (S)-Malate + NAD+ <=> Oxaloacetate + NADH + H+ (R00342, EC 1.1.1.37). Catalysed by malate dehydrogenase: RAN89_09095.

Threonine biosynthesis, aspartate => homoserine => threonine (module M00018, complete in this genome):
1. L-Aspartate <=> 4-Phospho-L-aspartate. ATP + L-Aspartate <=> ADP + 4-Phospho-L-aspartate (R00480, EC 2.7.2.4). Catalysed by aspartate kinase: RAN89_11015.
2. 4-Phospho-L-aspartate <=> L-Aspartate 4-semialdehyde. L-Aspartate 4-semialdehyde + Orthophosphate + NADP+ <=> 4-Phospho-L-aspartate + NADPH + H+ (R02291, EC 1.2.1.11). Catalysed by aspartate-semialdehyde dehydrogenase: asd (RAN89_09030).
3. L-Aspartate 4-semialdehyde <=> L-Homoserine. L-Homoserine + NAD+ <=> L-Aspartate 4-semialdehyde + NADH + H+ (R01773, EC 1.1.1.3). Catalysed by homoserine dehydrogenase: RAN89_03480, RAN89_13270. Alternatively: L-Homoserine + NADP+ <=> L-Aspartate 4-semialdehyde + NADPH + H+ (R01775, EC 1.1.1.3). Catalysed by homoserine dehydrogenase: RAN89_03480, RAN89_13270.
4. L-Homoserine <=> O-Phospho-L-homoserine. ATP + L-Homoserine <=> ADP + O-Phospho-L-homoserine (R01771, EC 2.7.1.39). Catalysed by homoserine kinase type II: RAN89_09235.
5. O-Phospho-L-homoserine <=> L-Threonine. O-Phospho-L-homoserine + H2O <=> L-Threonine + Orthophosphate (R01466, EC 4.2.3.1). Catalysed by threonine synthase: thrC (RAN89_13265).

Leucine biosynthesis, 2-oxoisovalerate => 2-oxoisocaproate (module M00432, complete in this genome):
1. 3-Methyl-2-oxobutanoic acid + Acetyl-CoA <=> alpha-Isopropylmalate. alpha-Isopropylmalate + CoA <=> Acetyl-CoA + 3-Methyl-2-oxobutanoic acid + H2O (R01213, EC 2.3.3.13). Catalysed by 2-isopropylmalate synthase: leuA (RAN89_07600), RAN89_10295.
2. alpha-Isopropylmalate <=> (2R,3S)-3-Isopropylmalate. alpha-Isopropylmalate <=> 2-Isopropylmaleate + H2O (R03968, EC 4.2.1.33). Catalysed by 3-isopropylmalate/(R)-2-methylmalate dehydratase large subunit: leuC (RAN89_09050); 3-isopropylmalate/(R)-2-methylmalate dehydratase small subunit: leuD (RAN89_09040). Then: (2R,3S)-3-Isopropylmalate <=> 2-Isopropylmaleate + H2O (R04001, EC 4.2.1.33). Catalysed by 3-isopropylmalate/(R)-2-methylmalate dehydratase large subunit: leuC; 3-isopropylmalate/(R)-2-methylmalate dehydratase small subunit: leuD.
3. (2R,3S)-3-Isopropylmalate => 4-Methyl-2-oxopentanoate. (2R,3S)-3-Isopropylmalate + NAD+ <=> (2S)-2-Isopropyl-3-oxosuccinate + NADH + H+ (R04426, EC 1.1.1.85). Catalysed by 3-isopropylmalate dehydrogenase: leuB (RAN89_09035). Then: 4-Methyl-2-oxopentanoate + CO2 <=> (2S)-2-Isopropyl-3-oxosuccinate (R01652). Non-enzymatic.

dTDP-L-Rha biosynthesis, Glc-1P => dTDP-L-Rha (module M00793, complete in this genome):
1. D-Glucose 1-phosphate <=> dTDP-glucose. dTTP + D-Glucose 1-phosphate <=> Diphosphate + dTDP-glucose (R02328, EC 2.7.7.24). Catalysed by glucose-1-phosphate thymidylyltransferase: rfbA (RAN89_07370).
2. dTDP-glucose <=> dTDP-4-oxo-6-deoxy-D-glucose. dTDP-glucose <=> dTDP-4-oxo-6-deoxy-D-glucose + H2O (R06513, EC 4.2.1.46). Catalysed by dTDP-glucose 4,6-dehydratase: rfbB (RAN89_07380).
3. dTDP-4-oxo-6-deoxy-D-glucose <=> dTDP-4-dehydro-beta-L-rhamnose (R06514, EC 5.1.3.13). Catalysed by dTDP-4-dehydrorhamnose 3,5-epimerase: rfbC (RAN89_07365), RAN89_12430.
4. dTDP-4-dehydro-beta-L-rhamnose <=> dTDP-L-rhamnose. dTDP-L-rhamnose + NADP+ <=> dTDP-4-dehydro-beta-L-rhamnose + NADPH + H+ (R02777, EC 1.1.1.133). Catalysed by dTDP-4-dehydrorhamnose reductase: rfbD (RAN89_07375).

Phenylalanine biosynthesis, chorismate => phenylpyruvate => phenylalanine (module M00024, complete in this genome):
1. Chorismate <=> Prephenate (R01715, EC 5.4.99.5). Catalysed by chorismate mutase / prephenate dehydratase: pheA (RAN89_09400).
2. Prephenate <=> Phenylpyruvate. Prephenate <=> Phenylpyruvate + H2O + CO2 (R01373, EC 4.2.1.51). Catalysed by chorismate mutase / prephenate dehydratase: pheA.
3. Phenylpyruvate <=> L-Phenylalanine. L-Phenylalanine + 2-Oxoglutarate <=> Phenylpyruvate + L-Glutamate (R00694, EC 2.6.1.57, 2.6.1.9). Catalysed by histidinol-phosphate aminotransferase: hisC; aromatic-amino-acid transaminase: RAN89_10720.

Cysteine biosynthesis, serine => cysteine (module M00021, complete in this genome):
1. L-Serine <=> O-Acetyl-L-serine. L-Serine + Acetyl-CoA <=> O-Acetyl-L-serine + CoA (R00586, EC 2.3.1.30). Catalysed by serine O-acetyltransferase: RAN89_07425, cysE (RAN89_15845).
2. O-Acetyl-L-serine + Hydrogen sulfide <=> L-Cysteine. O-Acetyl-L-serine + Hydrogen sulfide <=> L-Cysteine + Acetate (R00897, EC 2.5.1.47). Catalysed by cysteine synthase: cysK (RAN89_05445).

Lysine biosynthesis, DAP aminotransferase pathway, aspartate => lysine (module M00527, partly present):
1. L-Aspartate <=> 4-Phospho-L-aspartate. Reaction R00480 (RAN89_11015), as in step 1 of module M00018.
2. 4-Phospho-L-aspartate <=> L-Aspartate 4-semialdehyde. Reaction R02291 (asd), as in step 2 of module M00018.
3. L-Aspartate 4-semialdehyde <=> (2S,4S)-4-Hydroxy-2,3,4,5-tetrahydrodipicolinate. L-Aspartate 4-semialdehyde + Pyruvate <=> (2S,4S)-4-Hydroxy-2,3,4,5-tetrahydrodipicolinate + H2O (R10147, EC 4.3.3.7). Catalysed by 4-hydroxy-tetrahydrodipicolinate synthase: dapA (RAN89_13250), RAN89_14575, dapA (RAN89_15340).
4. (2S,4S)-4-Hydroxy-2,3,4,5-tetrahydrodipicolinate <=> 2,3,4,5-Tetrahydrodipicolinate. 2,3,4,5-Tetrahydrodipicolinate + NAD+ + H2O <=> (2S,4S)-4-Hydroxy-2,3,4,5-tetrahydrodipicolinate + NADH + H+ (R04198, EC 1.17.1.8). Catalysed by 4-hydroxy-tetrahydrodipicolinate reductase: dapB (RAN89_04310). Alternatively: 2,3,4,5-Tetrahydrodipicolinate + NADP+ + H2O <=> (2S,4S)-4-Hydroxy-2,3,4,5-tetrahydrodipicolinate + NADPH + H+ (R04199, EC 1.17.1.8). Catalysed by 4-hydroxy-tetrahydrodipicolinate reductase: dapB.
5. 2,3,4,5-Tetrahydrodipicolinate <=> LL-2,6-Diaminoheptanedioate. Reaction R07613. No gene is listed for this step.
6. LL-2,6-Diaminoheptanedioate <=> meso-2,6-Diaminoheptanedioate (R02735, EC 5.1.1.7). Catalysed by diaminopimelate epimerase: dapF (RAN89_05470).
7. meso-2,6-Diaminoheptanedioate <=> L-Lysine. meso-2,6-Diaminoheptanedioate <=> L-Lysine + CO2 (R00451, EC 4.1.1.20). Catalysed by diaminopimelate decarboxylase: lysA (RAN89_07020).

C5 isoprenoid biosynthesis, non-mevalonate pathway (module M00096, partly present):
1. D-Glyceraldehyde 3-phosphate + Pyruvate <=> 1-Deoxy-D-xylulose 5-phosphate. Pyruvate + D-Glyceraldehyde 3-phosphate <=> 1-Deoxy-D-xylulose 5-phosphate + CO2 (R05636, EC 2.2.1.7). Catalysed by 1-deoxy-D-xylulose-5-phosphate synthase: dxs (RAN89_09320).
2. 1-Deoxy-D-xylulose 5-phosphate <=> 2-C-Methyl-D-erythritol 4-phosphate. Reaction R05688. No gene is listed for this step.
3. 2-C-Methyl-D-erythritol 4-phosphate <=> 4-(Cytidine 5'-diphospho)-2-C-methyl-D-erythritol. 2-C-Methyl-D-erythritol 4-phosphate + CTP <=> 4-(Cytidine 5'-diphospho)-2-C-methyl-D-erythritol + Diphosphate (R05633, EC 2.7.7.60). Catalysed by 2-C-methyl-D-erythritol 4-phosphate cytidylyltransferase: ispD (RAN89_12655).
4. 4-(Cytidine 5'-diphospho)-2-C-methyl-D-erythritol <=> 2-Phospho-4-(cytidine 5'-diphospho)-2-C-methyl-D-erythritol. 4-(Cytidine 5'-diphospho)-2-C-methyl-D-erythritol + ATP <=> 2-Phospho-4-(cytidine 5'-diphospho)-2-C-methyl-D-erythritol + ADP (R05634, EC 2.7.1.148). Catalysed by 4-diphosphocytidyl-2-C-methyl-D-erythritol kinase: ispE (RAN89_17470).
5. 2-Phospho-4-(cytidine 5'-diphospho)-2-C-methyl-D-erythritol <=> 2-C-Methyl-D-erythritol 2,4-cyclodiphosphate. 2-Phospho-4-(cytidine 5'-diphospho)-2-C-methyl-D-erythritol <=> 2-C-Methyl-D-erythritol 2,4-cyclodiphosphate + CMP (R05637, EC 4.6.1.12). Catalysed by 2-C-methyl-D-erythritol 2,4-cyclodiphosphate synthase: ispF (RAN89_12650).
6. 2-C-Methyl-D-erythritol 2,4-cyclodiphosphate <=> 1-Hydroxy-2-methyl-2-butenyl 4-diphosphate. 2-C-Methyl-D-erythritol 2,4-cyclodiphosphate + 2 Reduced ferredoxin <=> 1-Hydroxy-2-methyl-2-butenyl 4-diphosphate + H2O + 2 Oxidized ferredoxin (R08689, EC 1.17.7.1). Catalysed by (E)-4-hydroxy-3-methylbut-2-enyl-diphosphate synthase: ispG (RAN89_11265). Alternatively: 1-Hydroxy-2-methyl-2-butenyl 4-diphosphate + H2O + Oxidized flavodoxin <=> 2-C-Methyl-D-erythritol 2,4-cyclodiphosphate + Reduced flavodoxin (R10859, EC 1.17.7.3). Catalysed by (E)-4-hydroxy-3-methylbut-2-enyl-diphosphate synthase: ispG.
7. 1-Hydroxy-2-methyl-2-butenyl 4-diphosphate <=> Isopentenyl diphosphate. 1-Hydroxy-2-methyl-2-butenyl 4-diphosphate + 2 Reduced ferredoxin + 2 H+ <=> Isopentenyl diphosphate + 2 Oxidized ferredoxin + H2O (R05884, EC 1.17.7.4). Catalysed by 4-hydroxy-3-methylbut-2-en-1-yl diphosphate reductase: ispH (RAN89_08135).
8. Isopentenyl diphosphate <=> Dimethylallyl diphosphate. Reaction R01123. No gene is listed for this step.

Ubiquinone biosynthesis, prokaryotes, chorismate (+ polyprenyl-PP) => ubiquinol (module M00117, partly present):
1. Chorismate <=> 4-Hydroxybenzoate. Reaction R01302. No gene is listed for this step.
2. 4-Hydroxybenzoate + all-trans-Polyprenyl diphosphate <=> 4-Hydroxy-3-polyprenylbenzoate. all-trans-Polyprenyl diphosphate + 4-Hydroxybenzoate <=> 4-Hydroxy-3-polyprenylbenzoate + Diphosphate (R05000, EC 2.5.1.39). Catalysed by 4-hydroxybenzoate polyprenyltransferase: ubiA (RAN89_00935).
3. 4-Hydroxy-3-polyprenylbenzoate <=> 2-Polyprenylphenol. Reaction R04985. No gene is listed for this step.
4. 2-Polyprenylphenol <=> 2-Polyprenyl-6-hydroxyphenol. Reaction R08768. No gene is listed for this step.
5. 2-Polyprenyl-6-hydroxyphenol <=> 2-Polyprenyl-6-methoxyphenol. 2-Polyprenyl-6-hydroxyphenol + S-Adenosyl-L-methionine <=> 2-Polyprenyl-6-methoxyphenol + S-Adenosyl-L-homocysteine (R08769, EC 2.1.1.222). Catalysed by 2-polyprenyl-6-hydroxyphenyl methylase / 3-demethylubiquinone-9 3-methyltransferase: ubiG (RAN89_09420).
6. 2-Polyprenyl-6-methoxyphenol <=> 2-Methoxy-6-all-trans-polyprenyl-1,4-benzoquinol. Reaction R12658. No gene is listed for this step.
7. 2-Methoxy-6-all-trans-polyprenyl-1,4-benzoquinol <=> 5-Methoxy-2-methyl-3-(all-trans-polyprenyl)benzene-1,4-diol. S-Adenosyl-L-methionine + 2-Methoxy-6-all-trans-polyprenyl-1,4-benzoquinol <=> S-Adenosyl-L-homocysteine + 5-Methoxy-2-methyl-3-(all-trans-polyprenyl)benzene-1,4-diol (R09737, EC 2.1.1.201). Catalysed by demethylmenaquinone methyltransferase / 2-methoxy-6-polyprenyl-1,4-benzoquinol methylase: ubiE (RAN89_07670).
8. 5-Methoxy-2-methyl-3-(all-trans-polyprenyl)benzene-1,4-diol <=> 3-Demethylubiquinol. 5-Methoxy-2-methyl-3-(all-trans-polyprenyl)benzene-1,4-diol + Reduced acceptor + Oxygen <=> 3-Demethylubiquinol + Acceptor + H2O (R12067, EC 1.14.99.60). Catalysed by 3-demethoxyubiquinol 3-hydroxylase: coq7 (RAN89_17825).
9. 3-Demethylubiquinol <=> Ubiquinol. S-Adenosyl-L-methionine + 3-Demethylubiquinol <=> S-Adenosyl-L-homocysteine + Ubiquinol (R12657, EC 2.1.1.64). Catalysed by 2-polyprenyl-6-hydroxyphenyl methylase / 3-demethylubiquinone-9 3-methyltransferase: ubiG.

Ornithine-ammonia cycle (module M00978, partly present):
1. Ammonia <=> L-Glutamine. ATP + L-Glutamate + Ammonia <=> ADP + Orthophosphate + L-Glutamine (R00253, EC 6.3.1.2). Catalysed by glutamine synthetase: RAN89_06800, glnA (RAN89_09575), RAN89_13020, RAN89_13050.
2. L-Glutamine <=> Carbamoyl phosphate. 2 ATP + L-Glutamine + HCO3- + H2O <=> 2 ADP + Orthophosphate + L-Glutamate + Carbamoyl phosphate (R00575, EC 6.3.5.5). Catalysed by carbamoyl-phosphate synthase large subunit: carB (RAN89_09920); carbamoyl-phosphate synthase small subunit: carA (RAN89_09910).
3. Carbamoyl phosphate <=> L-Citrulline. Carbamoyl phosphate + L-Ornithine <=> Orthophosphate + L-Citrulline (R01398, EC 2.1.3.3). Catalysed by ornithine carbamoyltransferase: argF (RAN89_15020).
4. L-Citrulline <=> N-(L-Arginino)succinate. ATP + L-Citrulline + L-Aspartate <=> AMP + Diphosphate + N-(L-Arginino)succinate (R01954, EC 6.3.4.5). Catalysed by argininosuccinate synthase: argG (RAN89_16690).
5. N-(L-Arginino)succinate <=> L-Arginine. N-(L-Arginino)succinate <=> Fumarate + L-Arginine (R01086, EC 4.3.2.1). Catalysed by argininosuccinate lyase: argH (RAN89_08735).
6. L-Arginine <=> CO2 + Ammonia. Reaction R13308. No gene is listed for this step.

Trehalose biosynthesis, D-glucose-1P => trehalose (module M00565, partly present):
1. D-Glucose 1-phosphate <=> ADP-glucose. ATP + D-Glucose 1-phosphate <=> Diphosphate + ADP-glucose (R00948, EC 2.7.7.27). Catalysed by glucose-1-phosphate adenylyltransferase: glgC (RAN89_11525).
2. ADP-glucose <=> Amylose. ADP-glucose + Amylose <=> ADP + Amylose (R02421, EC 2.4.1.21). Catalysed by starch synthase: glgA (RAN89_11530).
3. Amylose <=> Starch (R02110, EC 2.4.1.18). Catalysed by 1,4-alpha-glucan branching enzyme: glgB (RAN89_11510).
4. Starch <=> Maltodextrin. Starch + n H2O <=> (n+1) Maltodextrin (R11261, EC 3.2.1.68). Catalysed by isoamylase: glgX (RAN89_11515).
5. Maltodextrin <=> 1-alpha-D-[(1->4)-alpha-D-Glucosyl](n-1)-alpha-D-glucopyranoside. Reaction R01824. No gene is listed for this step.
6. 1-alpha-D-[(1->4)-alpha-D-Glucosyl](n-1)-alpha-D-glucopyranoside <=> alpha,alpha-Trehalose. Reaction R11256. No gene is listed for this step.

Pantothenate biosynthesis, valine/L-aspartate => pantothenate (module M00119, partly present):
1. L-Valine <=> 3-Methyl-2-oxobutanoic acid. Reaction R01214 (RAN89_01830), as in step 5 of module M00019.
2. 3-Methyl-2-oxobutanoic acid <=> 2-Dehydropantoate. 5,10-Methylenetetrahydrofolate + 3-Methyl-2-oxobutanoic acid + H2O <=> Tetrahydrofolate + 2-Dehydropantoate (R01226, EC 2.1.2.11). Catalysed by 3-methyl-2-oxobutanoate hydroxymethyltransferase: panB (RAN89_07815).
3. 2-Dehydropantoate <=> (R)-Pantoate. Reaction R02472. No gene is listed for this step.
4. New starting compound: L-Aspartate <=> beta-Alanine. Reaction R00489. No gene is listed for this step.
5. (R)-Pantoate + beta-Alanine <=> Pantothenate. ATP + (R)-Pantoate + beta-Alanine <=> AMP + Diphosphate + Pantothenate (R02473, EC 6.3.2.1). Catalysed by pantoate--beta-alanine ligase: panC (RAN89_07810).

C10-C20 isoprenoid biosynthesis, bacteria (module M00364, partly present):
1. Dimethylallyl diphosphate + Isopentenyl diphosphate <=> Geranyl diphosphate. Dimethylallyl diphosphate + Isopentenyl diphosphate <=> Diphosphate + Geranyl diphosphate (R01658, EC 2.5.1.1). Catalysed by farnesyl diphosphate synthase: RAN89_09315.
2. Geranyl diphosphate + Isopentenyl diphosphate <=> trans,trans-Farnesyl diphosphate. Geranyl diphosphate + Isopentenyl diphosphate <=> Diphosphate + trans,trans-Farnesyl diphosphate (R02003, EC 2.5.1.10). Catalysed by farnesyl diphosphate synthase: RAN89_09315.
3. trans,trans-Farnesyl diphosphate + Isopentenyl diphosphate <=> Geranylgeranyl diphosphate. Reaction R02061. No gene is listed for this step.

Further reactions:
- 3-Oxo-OPC8-CoA <=> OPC6-CoA. OPC6-CoA + Acetyl-CoA <=> CoA + 3-Oxo-OPC8-CoA (R07891, EC 2.3.1.16). Catalysed by acetyl-CoA acyltransferase: RAN89_05280, RAN89_12190.
- 3-Oxo-OPC6-CoA <=> OPC4-CoA. OPC4-CoA + Acetyl-CoA <=> CoA + 3-Oxo-OPC6-CoA (R07895, EC 2.3.1.16). Catalysed by acetyl-CoA acyltransferase: RAN89_05280, RAN89_12190.
- 3-Oxo-OPC4-CoA <=> (+)-7-Isojasmonic acid CoA. (+)-7-Isojasmonic acid CoA + Acetyl-CoA <=> CoA + 3-Oxo-OPC4-CoA (R07899, EC 2.3.1.16). Catalysed by acetyl-CoA acyltransferase: RAN89_05280, RAN89_12190.
- Geranylgeranyl diphosphate <=> Prephytoene diphosphate. 2 Geranylgeranyl diphosphate <=> Diphosphate + Prephytoene diphosphate (R02065, EC 2.5.1.32). Catalysed by 15-cis-phytoene synthase: hpnD (RAN89_14290).
- Prephytoene diphosphate <=> 15-cis-Phytoene. Prephytoene diphosphate <=> Diphosphate + 15-cis-Phytoene (R04218, EC 2.5.1.32). Catalysed by 15-cis-phytoene synthase: hpnD.
- Acetyl-CoA <=> Acetoacetyl-CoA. 2 Acetyl-CoA <=> CoA + Acetoacetyl-CoA (R00238, EC 2.3.1.16, 2.3.1.9). Catalysed by acetyl-CoA C-acetyltransferase: RAN89_11405, RAN89_12915, RAN89_16235, RAN89_18400, RAN89_18475; acetyl-CoA acyltransferase: RAN89_05280, RAN89_12190.
- 1,4-Dihydroxy-2-naphthoyl-CoA <=> 1,4-Dihydroxy-2-naphthoate. 1,4-Dihydroxy-2-naphthoyl-CoA + H2O <=> 1,4-Dihydroxy-2-naphthoate + CoA (R07262, EC 3.1.2.28). Catalysed by 1,4-dihydroxy-2-naphthoyl-CoA hydrolase: RAN89_02705.
- 2-Phosphoglycolate <=> Glycolate. 2-Phosphoglycolate + H2O <=> Glycolate + Orthophosphate (R01334, EC 3.1.3.18). Catalysed by phosphoglycolate phosphatase: RAN89_00720, RAN89_08795.
- Glycolate + Oxygen <=> Glyoxylate + Hydrogen peroxide (R00475, EC 1.1.3.15). Catalysed by glycolate dehydrogenase FAD-linked subunit: RAN89_01130; glycolate dehydrogenase FAD-binding subunit: glcE (RAN89_01925); glycolate dehydrogenase iron-sulfur subunit: glcF (RAN89_01920).
- Glyoxylate + L-Glutamate <=> 2-Oxoglutarate + Glycine. Glycine + 2-Oxoglutarate <=> Glyoxylate + L-Glutamate (R00372, EC 2.6.1.-). Catalysed by 2-aminoadipate transaminase: RAN89_00435, RAN89_12685.
- Glycine <=> L-Serine. 5,10-Methylenetetrahydrofolate + Glycine + H2O <=> Tetrahydrofolate + L-Serine (R00945, EC 2.1.2.1). Catalysed by glycine hydroxymethyltransferase: glyA (RAN89_10865).
- Hydroxypyruvate <=> D-Glycerate. D-Glycerate + NAD+ <=> Hydroxypyruvate + NADH + H+ (R01388, EC 1.1.1.81). Catalysed by glyoxylate/hydroxypyruvate/2-ketogluconate reductase: RAN89_14085; glyoxylate/hydroxypyruvate reductase: RAN89_18410.
- Hydroxypyruvate <=> D-Glycerate. D-Glycerate + NADP+ <=> Hydroxypyruvate + NADPH + H+ (R01392, EC 1.1.1.79, 1.1.1.81). Catalysed by glyoxylate/hydroxypyruvate/2-ketogluconate reductase: RAN89_14085; glyoxylate/hydroxypyruvate reductase: RAN89_18410.
- Glycine <=> Ammonia. Glycine + Tetrahydrofolate + NAD+ <=> 5,10-Methylenetetrahydrofolate + Ammonia + CO2 + NADH + H+ (R01221, EC 1.4.1.27). Catalysed by glycine cleavage system P protein (glycine dehydrogenase): gcvP (RAN89_09740); dihydrolipoyl dehydrogenase: lpdA (RAN89_10970), lpdA (RAN89_11195); glycine cleavage system T protein (aminomethyltransferase): gcvT (RAN89_09750); glycine cleavage system H protein: gcvH (RAN89_09745).
- Demethylmenaquinol <=> Menaquinol. Demethylmenaquinol + S-Adenosyl-L-methionine <=> Menaquinol + S-Adenosyl-L-homocysteine (R09736, EC 2.1.1.163). Catalysed by demethylmenaquinone methyltransferase / 2-methoxy-6-polyprenyl-1,4-benzoquinol methylase: ubiE.
- 3,4-Dihydroxy-L-phenylalanine <=> 4,5-seco-Dopa. 3,4-Dihydroxy-L-phenylalanine + Oxygen <=> 4,5-seco-Dopa (R08836, EC 1.13.11.-). Catalysed by 4,5-DOPA dioxygenase extradiol: ygiD (RAN89_06925).
- D-Fructose 6-phosphate <=> D-Mannose 6-phosphate. D-Mannose 6-phosphate <=> D-Fructose 6-phosphate (R00772, EC 5.3.1.8). Catalysed by mannose-1-phosphate guanylyltransferase / mannose-6-phosphate isomerase: RAN89_07525.
- D-Mannose 6-phosphate <=> D-Mannose 1-phosphate (R01818, EC 5.4.2.8). Catalysed by phosphomannomutase: RAN89_07395; phosphomannomutase / phosphoglucomutase: RAN89_16600.
- D-Mannose 1-phosphate <=> GDP-mannose. GTP + D-Mannose 1-phosphate <=> Diphosphate + GDP-mannose (R00885, EC 2.7.7.13). Catalysed by mannose-1-phosphate guanylyltransferase / mannose-6-phosphate isomerase: RAN89_07525.
- Uroporphyrinogen III <=> Precorrin 2. 2 S-Adenosyl-L-methionine + Uroporphyrinogen III <=> 2 S-Adenosyl-L-homocysteine + Precorrin 2 (R03194, EC 2.1.1.107). Catalysed by uroporphyrin-III C-methyltransferase: cobA (RAN89_15805); uroporphyrin-III C-methyltransferase: RAN89_08770.
- Anthraniloyl-CoA <=> 2-Methylquinolin-4-ol. Anthraniloyl-CoA + 2 Malonyl-CoA <=> 2-Methylquinolin-4-ol + 3 CO2 + 3 CoA (R12049, EC 2.3.1.-). Catalysed by acyl carrier protein: acpP (RAN89_08850).
- Indoleglycerol phosphate <=> Indole. Indoleglycerol phosphate <=> Indole + D-Glyceraldehyde 3-phosphate (R02340, EC 4.2.1.20). Catalysed by tryptophan synthase alpha chain: trpA; tryptophan synthase beta chain: trpB.
- L-Methionine <=> S-Adenosyl-L-methionine. Orthophosphate + Diphosphate + S-Adenosyl-L-methionine <=> ATP + L-Methionine + H2O (R00177, EC 2.5.1.6). Catalysed by S-adenosylmethionine synthetase: metK (RAN89_06975).
- Prephenate <=> L-Arogenate. Oxaloacetate + L-Arogenate <=> L-Aspartate + Prephenate (R01731, EC 2.6.1.57). Catalysed by aromatic-amino-acid transaminase: RAN89_10720.
- L-Arogenate <=> L-Phenylalanine. L-Arogenate <=> L-Phenylalanine + H2O + CO2 (R00691, EC 4.2.1.51). Catalysed by chorismate mutase / prephenate dehydratase: pheA.
- L-Glutamate + L-Cysteine => gamma-L-Glutamyl-L-cysteine. ATP + L-Glutamate + L-Cysteine <=> ADP + Orthophosphate + gamma-L-Glutamyl-L-cysteine (R00894, EC 6.3.2.2). Catalysed by glutamate---cysteine ligase: gshA (RAN89_04370), gshA (RAN89_16105).
- trans,trans-Farnesyl diphosphate <=> di-trans,poly-cis-Undecaprenyl diphosphate. trans,trans-Farnesyl diphosphate + 8 Isopentenyl diphosphate <=> di-trans,poly-cis-Undecaprenyl diphosphate + 8 Diphosphate (R06447, EC 2.5.1.31). Catalysed by undecaprenyl diphosphate synthase: uppS (RAN89_09850).
- trans,trans-Farnesyl diphosphate <=> all-trans-Octaprenyl diphosphate. trans,trans-Farnesyl diphosphate + 5 Isopentenyl diphosphate <=> all-trans-Octaprenyl diphosphate + 5 Diphosphate (R09248, EC 2.5.1.90). Catalysed by octaprenyl-diphosphate synthase: RAN89_07540.
- S-Farnesyl protein <=> Protein C-terminal S-farnesyl-L-cysteine. S-Farnesyl protein + H2O <=> Protein C-terminal S-farnesyl-L-cysteine + Peptide (R09845, EC 3.4.24.84). Catalysed by STE24 endopeptidase: RAN89_09175.
- Acyl-carrier protein + Malonyl-CoA <=> Malonyl-[acyl-carrier protein]. Malonyl-CoA + Acyl-carrier protein <=> CoA + Malonyl-[acyl-carrier protein] (R01626, EC 2.3.1.39). Catalysed by [acyl-carrier-protein] S-malonyltransferase: fabD (RAN89_08840).
- Acetyl-CoA <=> Malonyl-CoA. ATP + Acetyl-CoA + HCO3- <=> ADP + Orthophosphate + Malonyl-CoA (R00742, EC 6.4.1.2). Catalysed by acetyl-CoA carboxylase, biotin carboxylase subunit: accC (RAN89_05705); acetyl-CoA carboxylase carboxyl transferase subunit alpha: RAN89_10920; acetyl-CoA carboxylase carboxyl transferase subunit beta: accD (RAN89_08995); acetyl-CoA carboxylase biotin carboxyl carrier protein: accB (RAN89_05700).
- Acetaldehyde <=> Acetate. Acetaldehyde + NAD+ + H2O <=> Acetate + NADH + H+ (R00710, EC 1.2.1.3). Catalysed by aldehyde dehydrogenase (NAD+): RAN89_11155.
